A KEGG organism pathway
Organism: Vreelandella sp. F11 (Prokaryotes > Bacteria > other Gammaproteobacteria > Vreelandella)
Derived from the reference map by orthology, which does not show that the pathway is active here.
Only part of this genome's gene assignments is listed here. (part 1 of 2)

Reaction sequence 1:
(1) Benzoate <=> (1R,6S)-1,6-Dihydroxycyclohexa-2,4-diene-1-carboxylate. Benzoate + NADH + H+ + Oxygen <=> (1R,6S)-1,6-Dihydroxycyclohexa-2,4-diene-1-carboxylate + NAD+ (R05621, EC 1.14.12.10). Catalysed by benzoate/toluate 1,2-dioxygenase subunit beta: benB (ACFIOZ_21250); benzoate/toluate 1,2-dioxygenase reductase component: benC (ACFIOZ_21245).
(2) (1R,6S)-1,6-Dihydroxycyclohexa-2,4-diene-1-carboxylate <=> Catechol. (1R,6S)-1,6-Dihydroxycyclohexa-2,4-diene-1-carboxylate + NAD+ <=> Catechol + NADH + CO2 + H+ (R00813, EC 1.3.1.25). Catalysed by dihydroxycyclohexadiene carboxylate dehydrogenase: benD (ACFIOZ_21240).
(3) New starting compound: Toluate <=> cis-1,2-Dihydroxy-4-methylcyclohexa-3,5-diene-1-carboxylate. Toluate + Oxygen + NADH + H+ <=> cis-1,2-Dihydroxy-4-methylcyclohexa-3,5-diene-1-carboxylate + NAD+ (R05290, EC 1.14.12.-). Catalysed by benzoate/toluate 1,2-dioxygenase subunit beta: benB; benzoate/toluate 1,2-dioxygenase reductase component: benC.
(4) cis-1,2-Dihydroxy-4-methylcyclohexa-3,5-diene-1-carboxylate <=> 4-Methylcatechol. cis-1,2-Dihydroxy-4-methylcyclohexa-3,5-diene-1-carboxylate + NAD+ <=> 4-Methylcatechol + CO2 + NADH + H+ (R05292, EC 1.3.1.67). Catalysed by dihydroxycyclohexadiene carboxylate dehydrogenase: benD.
(5) New starting compound: o-Toluate <=> 1,2-Dihydroxy-6-methylcyclohexa-3,5-dienecarboxylate. o-Toluate + Oxygen + NADH + H+ <=> 1,2-Dihydroxy-6-methylcyclohexa-3,5-dienecarboxylate + NAD+ (R05428, EC 1.14.12.-). Catalysed by benzoate/toluate 1,2-dioxygenase subunit beta: benB; benzoate/toluate 1,2-dioxygenase reductase component: benC.
(6) 1,2-Dihydroxy-6-methylcyclohexa-3,5-dienecarboxylate <=> 2,3-Dihydroxytoluene. 1,2-Dihydroxy-6-methylcyclohexa-3,5-dienecarboxylate + NAD+ <=> 2,3-Dihydroxytoluene + NADH + CO2 + H+ (R05314, EC 1.3.1.68). Catalysed by dihydroxycyclohexadiene carboxylate dehydrogenase: benD.
(7) New starting compound: m-Methylbenzoate <=> 1,6-Dihydroxy-5-methylcyclohexa-2,4-dienecarboxylate. m-Methylbenzoate + NADH + Oxygen + H+ <=> 1,6-Dihydroxy-5-methylcyclohexa-2,4-dienecarboxylate + NAD+ (R05665, EC 1.14.12.-). Catalysed by benzoate/toluate 1,2-dioxygenase subunit beta: benB; benzoate/toluate 1,2-dioxygenase reductase component: benC.
(8) 1,6-Dihydroxy-5-methylcyclohexa-2,4-dienecarboxylate <=> 2,3-Dihydroxytoluene. 1,6-Dihydroxy-5-methylcyclohexa-2,4-dienecarboxylate + NAD+ <=> 2,3-Dihydroxytoluene + CO2 + NADH + H+ (R05309, EC 1.3.1.-). Catalysed by dihydroxycyclohexadiene carboxylate dehydrogenase: benD.

Reaction sequence 2:
(1) D-Fructose 6-phosphate + D-Glyceraldehyde 3-phosphate <=> D-Erythrose 4-phosphate + D-Xylulose 5-phosphate (R01067, EC 2.2.1.1). Catalysed by transketolase: tkt (ACFIOZ_00295).
(2) D-Erythrose 4-phosphate + D-Fructose 6-phosphate <=> Sedoheptulose 7-phosphate + D-Glyceraldehyde 3-phosphate. Sedoheptulose 7-phosphate + D-Glyceraldehyde 3-phosphate <=> D-Erythrose 4-phosphate + D-Fructose 6-phosphate (R08575, EC 2.2.1.2). Catalysed by transaldolase: tal (ACFIOZ_06145).
(3) Sedoheptulose 7-phosphate + D-Glyceraldehyde 3-phosphate <=> D-Ribose 5-phosphate + D-Xylulose 5-phosphate (R01641, EC 2.2.1.1). Catalysed by transketolase: tkt.
(4) D-Xylulose 5-phosphate <=> D-Ribulose 5-phosphate. D-Ribulose 5-phosphate <=> D-Xylulose 5-phosphate (R01529, EC 5.1.3.1). Catalysed by ribulose-phosphate 3-epimerase: rpe (ACFIOZ_13950).
(5) D-Ribulose 5-phosphate <=> D-Ribose 5-phosphate. D-Ribose 5-phosphate <=> D-Ribulose 5-phosphate (R01056, EC 5.3.1.6). Catalysed by ribose 5-phosphate isomerase A: rpiA (ACFIOZ_00105).

Reaction sequence 3 (genes listed for only part of it):
(1) Oxaloacetate + Propanoyl-CoA <=> 2-Methylcitrate. 2-Methylcitrate + CoA <=> Propanoyl-CoA + Oxaloacetate + H2O (R00931, EC 2.3.3.5). Catalysed by 2-methylcitrate synthase: prpC (ACFIOZ_13845).
(2) 2-Methylcitrate <=> 2-Methyl-trans-aconitate. 2-Methylcitrate <=> 2-Methyl-trans-aconitate + H2O (R11263, EC 4.2.1.117). Catalysed by 2-methylcitrate dehydratase (2-methyl-trans-aconitate forming): acnD (ACFIOZ_13840).
(3) 2-Methyl-trans-aconitate <=> (Z)-But-2-ene-1,2,3-tricarboxylate (R11264, EC 5.3.3.-). Catalysed by 2-methylaconitate isomerase: prpF (ACFIOZ_13835).
- Alternative to steps 2-3: 2-Methylcitrate <=> (Z)-But-2-ene-1,2,3-tricarboxylate. 2-Methylcitrate <=> (Z)-But-2-ene-1,2,3-tricarboxylate + H2O (R04424, EC 4.2.1.79). Catalysed by 2-methylcitrate dehydratase: prpD (ACFIOZ_13830).
(4) (Z)-But-2-ene-1,2,3-tricarboxylate <=> (2S,3R)-3-Hydroxybutane-1,2,3-tricarboxylate. (2S,3R)-3-Hydroxybutane-1,2,3-tricarboxylate <=> (Z)-But-2-ene-1,2,3-tricarboxylate + H2O (R04425, EC 4.2.1.99). Catalysed by aconitate hydratase 2 / 2-methylisocitrate dehydratase: acnB (ACFIOZ_11830); aconitate hydratase A / 2-methylisocitrate dehydratase: acnA (ACFIOZ_17720).
(5) (2S,3R)-3-Hydroxybutane-1,2,3-tricarboxylate <=> Succinate. (2S,3R)-3-Hydroxybutane-1,2,3-tricarboxylate <=> Pyruvate + Succinate (R00409, EC 4.1.3.30). Catalysed by methylisocitrate lyase: prpB (ACFIOZ_13850).
(6) Succinate <=> Fumarate. Quinone + Succinate <=> Hydroquinone + Fumarate (R02164, EC 1.3.5.1). Catalysed by succinate dehydrogenase flavoprotein subunit: sdhA (ACFIOZ_06280); succinate dehydrogenase membrane anchor subunit: sdhD (ACFIOZ_06275); succinate dehydrogenase flavoprotein subunit: frdA (ACFIOZ_19075); succinate dehydrogenase subunit C: ACFIOZ_19065; succinate dehydrogenase subunit D: frdD (ACFIOZ_19060).
(7) Fumarate <=> (S)-Malate. Reaction R01082.
(8) (S)-Malate <=> Oxaloacetate. Reaction R00342 or R00361.

Reaction sequence 4 (genes listed for only part of it):
(1) L-Aspartate <=> 4-Phospho-L-aspartate. ATP + L-Aspartate <=> ADP + 4-Phospho-L-aspartate (R00480, EC 2.7.2.4). Catalysed by aspartate kinase: ACFIOZ_03695.
(2) 4-Phospho-L-aspartate <=> L-Aspartate 4-semialdehyde. L-Aspartate 4-semialdehyde + Orthophosphate + NADP+ <=> 4-Phospho-L-aspartate + NADPH + H+ (R02291, EC 1.2.1.11). Catalysed by aspartate-semialdehyde dehydrogenase: asd (ACFIOZ_12130).
(3) L-Aspartate 4-semialdehyde <=> L-2,4-Diaminobutanoate. L-Glutamate + L-Aspartate 4-semialdehyde <=> 2-Oxoglutarate + L-2,4-Diaminobutanoate (R06977, EC 2.6.1.76). Catalysed by diaminobutyrate-2-oxoglutarate transaminase: ectB (ACFIOZ_10650).
(4) L-2,4-Diaminobutanoate <=> N(gamma)-Acetyldiaminobutyrate. L-2,4-Diaminobutanoate + Acetyl-CoA <=> N(gamma)-Acetyldiaminobutyrate + CoA (R06978, EC 2.3.1.178). Catalysed by L-2,4-diaminobutyric acid acetyltransferase: ectA (ACFIOZ_10645).
(5) N(gamma)-Acetyldiaminobutyrate <=> Ectoine. Reaction R06979.

Reaction sequence 5 (genes listed for only part of it):
(1) beta-D-Glucose 6-phosphate <=> D-Glucono-1,5-lactone 6-phosphate. beta-D-Glucose 6-phosphate + NADP+ <=> D-Glucono-1,5-lactone 6-phosphate + NADPH + H+ (R02736, EC 1.1.1.363, 1.1.1.49). Catalysed by glucose-6-phosphate 1-dehydrogenase: zwf (ACFIOZ_13060).
(2) D-Glucono-1,5-lactone 6-phosphate <=> 6-Phospho-D-gluconate. D-Glucono-1,5-lactone 6-phosphate + H2O <=> 6-Phospho-D-gluconate (R02035, EC 3.1.1.31). Catalysed by 6-phosphogluconolactonase: pgl (ACFIOZ_13055).
(3) 6-Phospho-D-gluconate <=> 2-Dehydro-3-deoxy-6-phospho-D-gluconate. 6-Phospho-D-gluconate <=> 2-Dehydro-3-deoxy-6-phospho-D-gluconate + H2O (R02036, EC 4.2.1.12). Catalysed by phosphogluconate dehydratase: edd (ACFIOZ_13000).
(4) 2-Dehydro-3-deoxy-6-phospho-D-gluconate <=> D-Glyceraldehyde 3-phosphate + Pyruvate. Reaction R05605.

Reaction sequence 6:
(1) Nitrate <=> Nitrite. Nitrite + Acceptor + H2O <=> Nitrate + Reduced acceptor (R00798, EC 1.7.99.-). Catalysed by nitrate reductase / nitrite oxidoreductase, beta subunit: narH (ACFIOZ_10260); nitrate reductase gamma subunit: narI (ACFIOZ_10270). Alternatively: Nitrate + Hydroquinone <=> Nitrite + Quinone + H2O (R09497, EC 1.7.5.1). Catalysed by nitrate reductase / nitrite oxidoreductase, beta subunit: narH; nitrate reductase gamma subunit: narI.
(2) Nitrite <=> Ammonia. Ammonia + 3 NAD+ + 2 H2O <=> Nitrite + 3 NADH + 3 H+ (R00787, EC 1.7.1.15). Catalysed by nitrite reductase (NADH) small subunit: nirD (ACFIOZ_05085).

Reaction sequence 7 (genes listed for only part of it):
(1) Ectoine <=> N(alpha)-Acetyl-L-2,4-diaminobutyrate. Ectoine + H2O <=> N(alpha)-Acetyl-L-2,4-diaminobutyrate (R09800, EC 3.5.4.44). Catalysed by ectoine hydrolase: doeA (ACFIOZ_16355).
(2) N(alpha)-Acetyl-L-2,4-diaminobutyrate <=> L-2,4-Diaminobutanoate. N(alpha)-Acetyl-L-2,4-diaminobutyrate + H2O <=> L-2,4-Diaminobutanoate + Acetate (R09801, EC 3.5.1.125). Catalysed by N2-acetyl-L-2,4-diaminobutanoate deacetylase: doeB (ACFIOZ_16350).
(3) L-2,4-Diaminobutanoate <=> L-Aspartate 4-semialdehyde. Reaction R06977 (ectB), as in step 3 of reaction sequence 4.
(4) L-Aspartate 4-semialdehyde <=> L-Aspartate. Reaction R09805.

Reaction sequence 8 (genes listed for only part of it):
(1) Catechol <=> cis,cis-Muconate. Catechol + Oxygen <=> cis,cis-Muconate (R00817, EC 1.13.11.1). Catalysed by catechol 1,2-dioxygenase: catA (ACFIOZ_21230), catA (ACFIOZ_21260).
(2) cis,cis-Muconate <=> (S)-5-Oxo-2,5-dihydrofuran-2-acetate. Reaction R06989.
(3) (S)-5-Oxo-2,5-dihydrofuran-2-acetate <=> 2-Oxo-2,3-dihydrofuran-5-acetate (R06990, EC 5.3.3.4). Catalysed by muconolactone D-isomerase: catC (ACFIOZ_21265).
(4) 2-Oxo-2,3-dihydrofuran-5-acetate <=> 3-Oxoadipate. Reaction R02991.

Reaction sequence 9 (genes listed for only part of it):
(1) beta-D-Glucose 6-phosphate <=> D-Glucono-1,5-lactone 6-phosphate. Reaction R02736 (zwf), as in step 1 of reaction sequence 5. Alternatively: beta-D-Glucose 6-phosphate + NAD+ <=> D-Glucono-1,5-lactone 6-phosphate + NADH + H+ (R10907, EC 1.1.1.363). Catalysed by glucose-6-phosphate 1-dehydrogenase: zwf.
(2) D-Glucono-1,5-lactone 6-phosphate <=> 6-Phospho-D-gluconate. Reaction R02035 (pgl), as in step 2 of reaction sequence 5.
(3) 6-Phospho-D-gluconate <=> D-Ribulose 5-phosphate. Reaction R01528 or R10221.
(4) D-Ribulose 5-phosphate <=> D-Xylulose 5-phosphate. Reaction R01529 (rpe), as in step 4 of reaction sequence 2.
(5) From the product of step 3: D-Ribulose 5-phosphate <=> D-Ribose 5-phosphate. Reaction R01056 (rpiA), as in step 5 of reaction sequence 2.
(6) D-Ribose 5-phosphate + D-Xylulose 5-phosphate <=> Sedoheptulose 7-phosphate + D-Glyceraldehyde 3-phosphate. Reaction R01641 (tkt), as in step 3 of reaction sequence 2.
(7) Sedoheptulose 7-phosphate + D-Glyceraldehyde 3-phosphate <=> D-Erythrose 4-phosphate + D-Fructose 6-phosphate. Reaction R08575 (tal), as in step 2 of reaction sequence 2.
(8) D-Erythrose 4-phosphate + D-Xylulose 5-phosphate <=> D-Fructose 6-phosphate + D-Glyceraldehyde 3-phosphate. Reaction R01067 (tkt), as in step 1 of reaction sequence 2.
(9) D-Fructose 6-phosphate <=> alpha-D-Glucose 6-phosphate. alpha-D-Glucose 6-phosphate <=> D-Fructose 6-phosphate (R13199, EC 5.3.1.9). Catalysed by glucose-6-phosphate isomerase: pgi (ACFIOZ_07965), pgi (ACFIOZ_13200).
(10) alpha-D-Glucose 6-phosphate <=> beta-D-Glucose 6-phosphate (R02739, EC 5.3.1.9). Catalysed by glucose-6-phosphate isomerase: pgi.

Reaction sequence 10 (genes listed for only part of it):
(1) CO2 + D-Ribulose 1,5-bisphosphate <=> 3-Phospho-D-glycerate. Reaction R00024.
(2) 3-Phospho-D-glycerate <=> 3-Phospho-D-glyceroyl phosphate. Reaction R01512.
(3) 3-Phospho-D-glyceroyl phosphate <=> D-Glyceraldehyde 3-phosphate. Reaction R01061 or R01063.
(4) D-Glyceraldehyde 3-phosphate <=> Glycerone phosphate (R01015, EC 5.3.1.1). Catalysed by triosephosphate isomerase (TIM): tpiA (ACFIOZ_01765).
(5) D-Glyceraldehyde 3-phosphate + Glycerone phosphate <=> D-Fructose 1,6-bisphosphate. D-Fructose 1,6-bisphosphate <=> Glycerone phosphate + D-Glyceraldehyde 3-phosphate (R01068, EC 4.1.2.13). Catalysed by fructose-bisphosphate aldolase, class II: fba (ACFIOZ_00270).
(6) D-Fructose 1,6-bisphosphate <=> D-Fructose 6-phosphate. Reaction R00762.
(7) D-Fructose 6-phosphate + D-Glyceraldehyde 3-phosphate <=> D-Erythrose 4-phosphate + D-Xylulose 5-phosphate. Reaction R01067 (tkt), as in step 1 of reaction sequence 2.
(8) D-Erythrose 4-phosphate + Glycerone phosphate <=> Sedoheptulose 1,7-bisphosphate. Sedoheptulose 1,7-bisphosphate <=> Glycerone phosphate + D-Erythrose 4-phosphate (R01829, EC 4.1.2.13). Catalysed by fructose-bisphosphate aldolase, class II: fba.
(9) From the product of step 7: D-Erythrose 4-phosphate + D-Fructose 6-phosphate <=> Sedoheptulose 7-phosphate + D-Glyceraldehyde 3-phosphate. Reaction R08575 (tal), as in step 2 of reaction sequence 2.
(10) From the product of step 8: Sedoheptulose 1,7-bisphosphate <=> Sedoheptulose 7-phosphate. Reaction R01845.
(11) Sedoheptulose 7-phosphate + D-Glyceraldehyde 3-phosphate <=> D-Ribose 5-phosphate + D-Xylulose 5-phosphate. Reaction R01641 (tkt), as in step 3 of reaction sequence 2.
(12) D-Ribose 5-phosphate <=> D-Ribulose 5-phosphate. Reaction R01056 (rpiA), as in step 5 of reaction sequence 2.
(13) From the product of step 11: D-Xylulose 5-phosphate <=> D-Ribulose 5-phosphate. Reaction R01529 (rpe), as in step 4 of reaction sequence 2.
(14) D-Ribulose 5-phosphate <=> D-Ribulose 1,5-bisphosphate. Reaction R01523.

Reaction sequence 11 (genes listed for only part of it):
(1) Phenylacetic acid <=> Phenylacetyl-CoA. ATP + Phenylacetic acid + CoA <=> AMP + Diphosphate + Phenylacetyl-CoA (R02539, EC 6.2.1.30). Catalysed by phenylacetate-CoA ligase: paaK (ACFIOZ_20175).
(2) Phenylacetyl-CoA <=> 2-(1,2-Epoxy-1,2-dihydrophenyl)acetyl-CoA. Phenylacetyl-CoA + Oxygen + NADPH + H+ <=> 2-(1,2-Epoxy-1,2-dihydrophenyl)acetyl-CoA + H2O + NADP+ (R09838, EC 1.14.13.149). Catalysed by ring-1,2-phenylacetyl-CoA epoxidase subunit PaaA: paaA (ACFIOZ_20180); ring-1,2-phenylacetyl-CoA epoxidase subunit PaaB: paaB (ACFIOZ_20185); ring-1,2-phenylacetyl-CoA epoxidase subunit PaaC: paaC (ACFIOZ_20190); ring-1,2-phenylacetyl-CoA epoxidase subunit PaaD: paaD (ACFIOZ_20195); ring-1,2-phenylacetyl-CoA epoxidase subunit PaaE: paaE (ACFIOZ_20200).
(3) 2-(1,2-Epoxy-1,2-dihydrophenyl)acetyl-CoA <=> 2-Oxepin-2(3H)-ylideneacetyl-CoA. Reaction R09837.
(4) 2-Oxepin-2(3H)-ylideneacetyl-CoA <=> 3-Oxo-5,6-dehydrosuberyl-CoA semialdehyde. 2-Oxepin-2(3H)-ylideneacetyl-CoA + H2O <=> 3-Oxo-5,6-dehydrosuberyl-CoA semialdehyde (R09836, EC 3.3.2.12). Catalysed by oxepin-CoA hydrolase / 3-oxo-5,6-dehydrosuberyl-CoA semialdehyde dehydrogenase: paaZ (ACFIOZ_20205).
(5) 3-Oxo-5,6-dehydrosuberyl-CoA semialdehyde <=> 3-Oxo-5,6-dehydrosuberyl-CoA. 3-Oxo-5,6-dehydrosuberyl-CoA semialdehyde + NADP+ + H2O <=> 3-Oxo-5,6-dehydrosuberyl-CoA + NADPH + H+ (R09820, EC 1.2.1.91). Catalysed by oxepin-CoA hydrolase / 3-oxo-5,6-dehydrosuberyl-CoA semialdehyde dehydrogenase: paaZ.
(6) 3-Oxo-5,6-dehydrosuberyl-CoA <=> 5-Carboxy-2-pentenoyl-CoA. Reaction R09839.
(7) 5-Carboxy-2-pentenoyl-CoA <=> (3S)-3-Hydroxyadipyl-CoA. 5-Carboxy-2-pentenoyl-CoA + H2O <=> (3S)-3-Hydroxyadipyl-CoA (R06942, EC 4.2.1.17). Catalysed by enoyl-CoA hydratase: paaF (ACFIOZ_20155); 3-hydroxyacyl-CoA dehydrogenase / enoyl-CoA hydratase / 3-hydroxybutyryl-CoA epimerase / enoyl-CoA isomerase: fadB (ACFIOZ_13430).
(8) (3S)-3-Hydroxyadipyl-CoA <=> 3-Oxoadipyl-CoA. (3S)-3-Hydroxyadipyl-CoA + NAD+ <=> 3-Oxoadipyl-CoA + NADH + H+ (R06941, EC 1.1.1.35). Catalysed by 3-hydroxyacyl-CoA dehydrogenase / enoyl-CoA hydratase / 3-hydroxybutyryl-CoA epimerase / enoyl-CoA isomerase: fadB.
(9) 3-Oxoadipyl-CoA <=> Succinyl-CoA. Succinyl-CoA + Acetyl-CoA <=> CoA + 3-Oxoadipyl-CoA (R00829, EC 2.3.1.16, 2.3.1.174). Catalysed by acetyl-CoA acyltransferase: fadA (ACFIOZ_13425); 3-oxoadipyl-CoA thiolase: pcaF (ACFIOZ_21465).

Further reactions:
- Acetyl-CoA <=> Malonyl-CoA. ATP + Acetyl-CoA + HCO3- <=> ADP + Orthophosphate + Malonyl-CoA (R00742, EC 6.4.1.2). Catalysed by acetyl-CoA carboxylase, biotin carboxylase subunit: accC (ACFIOZ_09845); acetyl-CoA carboxylase carboxyl transferase subunit beta: accD (ACFIOZ_12100); acetyl-CoA carboxylase biotin carboxyl carrier protein: accB (ACFIOZ_09850).
- 3-Hydroxypropionyl-CoA <=> Propenoyl-CoA. 3-Hydroxypropionyl-CoA <=> Propenoyl-CoA + H2O (R03045, EC 4.2.1.17). Catalysed by enoyl-CoA hydratase: paaF; 3-hydroxyacyl-CoA dehydrogenase / enoyl-CoA hydratase / 3-hydroxybutyryl-CoA epimerase / enoyl-CoA isomerase: fadB.
- Crotonoyl-CoA <=> (S)-3-Hydroxybutanoyl-CoA. (S)-3-Hydroxybutanoyl-CoA <=> Crotonoyl-CoA + H2O (R03026, EC 4.2.1.17). Catalysed by enoyl-CoA hydratase: paaF; 3-hydroxyacyl-CoA dehydrogenase / enoyl-CoA hydratase / 3-hydroxybutyryl-CoA epimerase / enoyl-CoA isomerase: fadB.
- (S)-3-Hydroxybutanoyl-CoA <=> Acetoacetyl-CoA. (S)-3-Hydroxybutanoyl-CoA + NAD+ <=> Acetoacetyl-CoA + NADH + H+ (R01975, EC 1.1.1.35). Catalysed by 3-hydroxyacyl-CoA dehydrogenase / enoyl-CoA hydratase / 3-hydroxybutyryl-CoA epimerase / enoyl-CoA isomerase: fadB; 3-hydroxyacyl-CoA dehydrogenase: ACFIOZ_19955.
- Acetoacetyl-CoA <=> Acetyl-CoA. 2 Acetyl-CoA <=> CoA + Acetoacetyl-CoA (R00238, EC 2.3.1.16). Catalysed by acetyl-CoA acyltransferase: fadA.
- Phosphoenolpyruvate <=> Oxaloacetate. Orthophosphate + Oxaloacetate <=> H2O + Phosphoenolpyruvate + CO2 (R00345, EC 4.1.1.31). Catalysed by phosphoenolpyruvate carboxylase: ppc (ACFIOZ_08950).
- Succinate <=> Succinyl-CoA. ATP + Succinate + CoA <=> ADP + Orthophosphate + Succinyl-CoA (R00405, EC 6.2.1.5). Catalysed by succinyl-CoA synthetase alpha subunit: sucD (ACFIOZ_06310); succinyl-CoA synthetase beta subunit: sucC (ACFIOZ_06305).
- Isocitrate <=> cis-Aconitate. Isocitrate <=> cis-Aconitate + H2O (R01900, EC 4.2.1.3). Catalysed by aconitate hydratase 2 / 2-methylisocitrate dehydratase: acnB; aconitate hydratase A / 2-methylisocitrate dehydratase: acnA.
- cis-Aconitate <=> Citrate. Citrate <=> cis-Aconitate + H2O (R01325, EC 4.2.1.3). Catalysed by aconitate hydratase 2 / 2-methylisocitrate dehydratase: acnB; aconitate hydratase A / 2-methylisocitrate dehydratase: acnA.
- Oxaloacetate + Acetyl-CoA <=> Citrate. Citrate + CoA <=> Acetyl-CoA + H2O + Oxaloacetate (R00351, EC 2.3.3.1, 2.3.3.5). Catalysed by citrate synthase: gltA (ACFIOZ_06265); 2-methylcitrate synthase: prpC.
- 2-Oxoglutarate <=> L-Glutamate. L-Glutamate + NADP+ + H2O <=> 2-Oxoglutarate + Ammonia + NADPH + H+ (R00248, EC 1.4.1.13, 1.4.1.4). Catalysed by glutamate dehydrogenase (NADP+): gdhA (ACFIOZ_20130); glutamate synthase (NADPH) large chain: gltB (ACFIOZ_03640).
- 5-Aminopentanoate <=> 5-Oxopentanoate. 5-Aminopentanoate + 2-Oxoglutarate <=> 5-Oxopentanoate + L-Glutamate (R02274, EC 2.6.1.48). Catalysed by 4-aminobutyrate aminotransferase / (S)-3-amino-2-methylpropionate transaminase / 5-aminovalerate transaminase: gabT (ACFIOZ_03555), gabT (ACFIOZ_19140), gabT (ACFIOZ_19460).
- L-Pipecolate <=> (S)-2,3,4,5-Tetrahydropyridine-2-carboxylate. (S)-2,3,4,5-Tetrahydropyridine-2-carboxylate <=> L-Pipecolate (R08414). Catalysed by L-pipecolate oxidase: ACFIOZ_20345.
- Glycine <=> L-Serine. 5,10-Methylenetetrahydrofolate + Glycine + H2O <=> Tetrahydrofolate + L-Serine (R00945, EC 2.1.2.1). Catalysed by glycine hydroxymethyltransferase: glyA (ACFIOZ_06830), glyA (ACFIOZ_20025).
- 2-Phospho-D-glycerate <=> Phosphoenolpyruvate. 2-Phospho-D-glycerate <=> Phosphoenolpyruvate + H2O (R00658, EC 4.2.1.11). Catalysed by enolase 1/2/3: eno (ACFIOZ_03660).
- Acetyl phosphate <=> Acetyl-CoA. Acetyl-CoA + Orthophosphate <=> CoA + Acetyl phosphate (R00230, EC 2.3.1.8). Catalysed by phosphate acetyltransferase: pta (ACFIOZ_05445).
- 10-Formyltetrahydrofolate <=> 5,10-Methenyltetrahydrofolate. 5,10-Methenyltetrahydrofolate + H2O <=> 10-Formyltetrahydrofolate + H+ (R01655, EC 3.5.4.9). Catalysed by methylenetetrahydrofolate dehydrogenase (NADP+) / methenyltetrahydrofolate cyclohydrolase: folD (ACFIOZ_10415).
- 5,10-Methenyltetrahydrofolate <=> 5,10-Methylenetetrahydrofolate. 5,10-Methylenetetrahydrofolate + NADP+ <=> 5,10-Methenyltetrahydrofolate + NADPH (R01220, EC 1.5.1.5). Catalysed by methylenetetrahydrofolate dehydrogenase (NADP+) / methenyltetrahydrofolate cyclohydrolase: folD.
- 5,10-Methylenetetrahydrofolate <=> 5-Methyltetrahydrofolate. 5-Methyltetrahydrofolate + NAD+ <=> 5,10-Methylenetetrahydrofolate + NADH + H+ (R07168, EC 1.5.1.54). Catalysed by methylenetetrahydrofolate reductase (NADH): metF (ACFIOZ_00330).
- Maleic acid <=> Fumarate (R01087, EC 5.2.1.1). Catalysed by maleate isomerase: ACFIOZ_19735.
- D-Galacturonate <=> D-Tagaturonate (R01983, EC 5.3.1.12). Catalysed by glucuronate isomerase: uxaC (ACFIOZ_04885).
- D-Fructose 6-phosphate <=> D-Fructose 1,6-bisphosphate. ATP + D-Fructose 6-phosphate <=> ADP + D-Fructose 1,6-bisphosphate (R00756, EC 2.7.1.11). Catalysed by ATP-dependent phosphofructokinase / diphosphate-dependent phosphofructokinase: ACFIOZ_09870.
- Sulfate <=> Adenylyl sulfate. ATP + Sulfate <=> Diphosphate + Adenylyl sulfate (R00529, EC 2.7.7.4). Catalysed by sulfate adenylyltransferase subunit 1: cysN (ACFIOZ_07875); sulfate adenylyltransferase subunit 2: cysD (ACFIOZ_07870).
- 3'-Phosphoadenylyl sulfate <=> Sulfite. Thioredoxin + 3'-Phosphoadenylyl sulfate <=> Thioredoxin disulfide + Sulfite + Adenosine 3',5'-bisphosphate (R02021, EC 1.8.4.8). Catalysed by phosphoadenosine phosphosulfate reductase: ACFIOZ_13865.
- Glycolate <=> Glyoxylate. Glycolate + Oxygen <=> Glyoxylate + Hydrogen peroxide (R00475, EC 1.1.3.15). Catalysed by glycolate dehydrogenase FAD-linked subunit: glcD (ACFIOZ_16880); glycolate dehydrogenase FAD-binding subunit: glcE (ACFIOZ_16885); glycolate dehydrogenase iron-sulfur subunit: glcF (ACFIOZ_16890).
- Glycolate <=> Glyoxylate. Glycolate + Acceptor <=> Glyoxylate + Reduced acceptor (R00476, EC 1.1.99.14). Catalysed by glycolate dehydrogenase FAD-linked subunit: glcD; glycolate dehydrogenase FAD-binding subunit: glcE; glycolate dehydrogenase iron-sulfur subunit: glcF.
- Pyruvate <=> Phosphoenolpyruvate. ATP + Pyruvate <=> ADP + Phosphoenolpyruvate (R00200, EC 2.7.1.40). Catalysed by pyruvate kinase: pyk (ACFIOZ_13170), pyk (ACFIOZ_16660).
- Pyruvate <=> Acetyl-CoA. Pyruvate + CoA + NAD+ <=> Acetyl-CoA + CO2 + NADH + H+ (R00209, EC 1.2.1.104). Catalysed by pyruvate dehydrogenase E1 component: aceE (ACFIOZ_17070); pyruvate dehydrogenase E2 component (dihydrolipoyllysine-residue acetyltransferase): aceF (ACFIOZ_17065).

This pathway is Microbial metabolism in diverse environments - Vreelandella sp. F11.
KEGG pathway vre01120
Class: Pathway map
